Pentose and glucuronate interconversions in Lactobacillus vaginalis ATCC 49540
Subsystem of AGORA 1.03 Lactobacillus vaginalis ATCC 49540, a genome-scale metabolic model of Lactobacillus vaginalis ATCC 49540. It holds 6 reactions and 14 genes.

reaction | equation | compartment | EC | gene rule | PMID
L-arabinitol:NADP oxidoreductase | L-arabinitol + NADP+ ⇌ L-arabinose + H+ + NADPH | cytosol | - | g.2018.peg.15 or g.2018.peg.891 or g.2018.peg.826 or g.2018.peg.28 or g.2018.peg.1647 or g.2018.peg.1025 | -
L-arabinose isomerase | L-arabinose ⇌ L-Ribulose | cytosol | 5.3.1.4, 5.3.1.5 | g.2018.peg.1217 | -
2-dehydro-3-deoxygluconokinase | 2-Dehydro-3-deoxy-D-gluconate + ATP → 2-Dehydro-3-deoxy-D-gluconate 6-phosphate + ADP + H+ | cytosol | 2.7.1.178, 2.7.1.45 | g.2018.peg.1253 or g.2018.peg.850 | -
L-ribulose-5-phosphate 3-epimerase | L-Ribulose 5-phosphate ⇌ L-Xylulose 5-phosphate | cytosol | - | 525366.3.peg.1222 | -
Rhamnulose-1-phosphate aldolase (xylulose-1-phosphate) | L-Xylulose 1-phosphate → Dihydroxyacetone phosphate + glycolaldehyde | cytosol | - | g.2018.peg.1413 | -
xylose isomerase | aldehydo-D-xylose ⇌ D-xylulose | cytosol | 5.3.1.5 | g.2018.peg.560 or g.2018.peg.428 or g.2018.peg.913 | -